A KEGG organism pathway
Organism: Buchnera aphidicola USDA (Myzus persicae) (Prokaryotes > Bacteria > Enterobacteria > Buchnera)
Derived from the reference map by orthology, which does not show that the pathway is active here.

Reactions:
Ubiquinone + NADH + H+ => Ubiquinol + NAD+. Ubiquinone + NADH + H+ + 4 H+ <=> Ubiquinol + NAD+ + 4 H+ (R11945, EC 7.1.1.2). Catalysed by NADH-quinone oxidoreductase subunit A: nuoa (BUMPUSDA_CDS00440); NADH-quinone oxidoreductase subunit B: nuob (BUMPUSDA_CDS00439); NADH-quinone oxidoreductase subunit F: nuof (BUMPUSDA_CDS00436); NADH-quinone oxidoreductase subunit G: nuog (BUMPUSDA_CDS00435); NADH-quinone oxidoreductase subunit H: nuoh (BUMPUSDA_CDS00434); NADH-quinone oxidoreductase subunit I: nuoi (BUMPUSDA_CDS00433); NADH-quinone oxidoreductase subunit J: nuoj (BUMPUSDA_CDS00432); NADH-quinone oxidoreductase subunit K: nuok (BUMPUSDA_CDS00431); NADH-quinone oxidoreductase subunit L: nuol (BUMPUSDA_CDS00430); NADH-quinone oxidoreductase subunit M: nuom (BUMPUSDA_CDS00429); NADH-quinone oxidoreductase subunit N: nuon (BUMPUSDA_CDS00428); NADH-quinone oxidoreductase subunit C/D: nuocd (BUMPUSDA_CDS00438).

Other genes on the map:
ppa (BUMPUSDA_CDS00505): Ppa [K01507; EC 3.6.1.1]
atpb (BUMPUSDA_CDS00583): F-type H+-transporting ATPase subunit a [K02108]
atpf (BUMPUSDA_CDS00581): F-type H+-transporting ATPase subunit b [K02109]
atpe (BUMPUSDA_CDS00582): F-type H+-transporting ATPase subunit c [K02110]
atpa (BUMPUSDA_CDS00579): Atpa [K02111; EC 7.1.2.2, 7.2.2.1]
atpd (BUMPUSDA_CDS00577): Atpd [K02112; EC 7.1.2.2, 7.2.2.1]
atph (BUMPUSDA_CDS00580): F-type H+-transporting ATPase subunit delta [K02113]
atpc (BUMPUSDA_CDS00576): F-type H+-transporting ATPase subunit epsilon [K02114]
atpg (BUMPUSDA_CDS00578): F-type H+-transporting ATPase subunit gamma [K02115]
cyoe (BUMPUSDA_CDS00132): Cyoe [K02257; EC 2.5.1.141]
cyoa (BUMPUSDA_CDS00128): Cyoa [K02297; EC 7.1.1.3]
cyob (BUMPUSDA_CDS00129): Cyob [K02298; EC 7.1.1.3]
cyoc (BUMPUSDA_CDS00130): cytochrome o ubiquinol oxidase subunit III [K02299]
cyod (BUMPUSDA_CDS00131): cytochrome o ubiquinol oxidase subunit IV [K02300]

Name of this pathway: Oxidative phosphorylation - Buchnera aphidicola USDA (Myzus persicae)
KEGG pathway bapu00190
Class: Metabolism > Energy metabolism

Modules complete in this genome:
Cytochrome o ubiquinol oxidase (M00417)
F-type ATPase, prokaryotes and chloroplasts (M00157)
